# Nucleotide excision repair - Klebsiella pneumoniae 32192
KEGG pathway kpne03420
Organism: Klebsiella pneumoniae 32192 (Prokaryotes > Bacteria > Enterobacteria > Klebsiella)
Derived from the reference map by orthology, which does not show that the pathway is active here.
Class: Genetic Information Processing > Replication and repair

[Genes]
- KU54_016190: transcription-repair coupling factor [K03723; EC 5.6.2.4]
- KU54_025175: excinuclease ABC subunit A [K03701]
- KU54_018240: excinuclease ABC subunit B [K03702]
- uvrC (KU54_009235): excinuclease ABC subunit C [K03703]
- uvrD (KU54_026020): DNA-dependent helicase II [K03657; EC 5.6.2.4]
- KU54_026670: DNA polymerase I [K02335; EC 2.7.7.7]
- ligB (KU54_000590): NAD-dependent DNA ligase LigB [K01972; EC 6.5.1.2]
- ligA (KU54_007260): NAD-dependent DNA ligase LigA [K01972; EC 6.5.1.2]
